Path2Models BMID000000141365: Terpenoid backbone biosynthesis
Organism: Marinomonas posidonica (strain CECT 7376 / NCIMB 14433 / IVIA-Po-181)
18 reactions and 22 genes.
The model assigns no subsystems; reactions are grouped by the KEGG pathway of their KEGG reaction, so a group may be only a fragment of its pathway. Arrows are two-way because the pipeline did not curate directions.

1. Acetyl-CoA:acetyl-CoA C-acetyltransferase (MNXR341_i), EC 2.3.1.16, 2.3.1.9
   CoA + acetoacetyl-CoA(4-) <-> 2 acetyl-CoA(4-)  (intracellular)
   Genes: Mar181_1011
   KEGG R00238

2. 1-Deoxy-D-xylulose-5-phosphate pyruvate-lyase (carboxylating) (MNXR1819_i), EC 2.2.1.7
   H(+) + pyruvate + D-glyceraldehyde 3-phosphate <-> CO(2) + 1-deoxy-D-xylulose 5-phosphate(2-)  (intracellular)
   Genes: Mar181_2708 or MetaCyc_GI6N_1060_MONOMER or MetaCyc_GI6N_2795_MONOMER
   KEGG R05636

3. 1-Deoxy-D-xylulose-5-phosphate isomeroreductase (MNXR1818_i), EC 1.1.1.267
   H(+) + NADPH + 1-deoxy-D-xylulose 5-phosphate(2-) <-> 2-C-methyl-D-erythritol 4-phosphate(2-) + NADP(+)  (intracellular)
   Genes: Mar181_2624 or MetaCyc_GI6N_2711_MONOMER
   KEGG R05688

4. CTP: 2-C-Methyl-D-erythritol 4-phosphate cytidylyltransferase (MNXR3483_i), EC 2.7.7.60
   H(+) + diphosphate(3-) + 4-CDP-2-C-methyl-D-erythritol(2-) <-> H(+) + 2-C-methyl-D-erythritol 4-phosphate(2-) + CTP(3-)  (intracellular)
   Genes: Mar181_2604 or MetaCyc_GI6N_2691_MONOMER
   KEGG R05633

5. dimethyallyl diphosphate:NADP+ oxidoreductase (MNXR57608_i), EC 1.17.1.2
   Dimethylallyl diphosphate + H2O + NADP(+) <-> H(+) + NADPH + 1-hydroxy-2-methyl-2-(E)-butenyl 4-diphosphate  (intracellular)
   Genes: Mar181_3294 or MetaCyc_GI6N_3395_MONOMER
   KEGG R07219

6. (E)-4-hydroxy-3-methylbut-2-en-1-yl-diphosphate:oxidized ferredoxin oxidoreductase (hydrating) (MNXR57061_i), EC 1.17.7.1
   H(+) + 2-C-methyl-D-erythritol 2,4-cyclic diphosphate(2-) + 2 reduced ferredoxin <-> 2 oxidized ferredoxin + H2O + 1-hydroxy-2-methyl-2-(E)-butenyl 4-diphosphate  (intracellular)
   Genes: Mar181_2445 or MetaCyc_GI6N_2523_MONOMER
   KEGG R08689

7. R08210 (MNXR55241_i), EC 1.17.1.2
   Dimethylallyl diphosphate + H2O + NAD(+) <-> H(+) + NADH(2-) + 1-hydroxy-2-methyl-2-(E)-butenyl 4-diphosphate  (intracellular)
   Genes: Mar181_3294
   KEGG R08210

8. isopentenyl-diphosphate:NAD(P)+ oxidoreductase (MNXR57060_i), EC 1.17.1.2
   H2O + NADP(+) + Isopentenyl diphosphate <-> H(+) + NADPH + 1-hydroxy-2-methyl-2-(E)-butenyl 4-diphosphate  (intracellular)
   Genes: Mar181_3294 or MetaCyc_GI6N_3395_MONOMER
   KEGG R05884

9. isopentenyl-diphosphate:NAD+ oxidoreductase (MNXR55660_i), EC 1.17.1.2
   H2O + NAD(+) + Isopentenyl diphosphate <-> H(+) + NADH(2-) + 1-hydroxy-2-methyl-2-(E)-butenyl 4-diphosphate  (intracellular)
   Genes: Mar181_3294
   KEGG R08209

10. ATP:4-(Cytidine 5'-diphospho)-2-C-methyl-D-erythritol 2-phosphotransferase (MNXR1102_i), EC 2.7.1.148
   H(+) + 4-CDP-2-C-methyl-D-erythritol 2-phosphate + ADP <-> 4-CDP-2-C-methyl-D-erythritol(2-) + ATP  (intracellular)
   Genes: Mar181_0700 or MetaCyc_GI6N_726_MONOMER
   KEGG R05634

11. 2-Phospho-4-(cytidine 5'-diphospho)-2-C-methyl-D-erythritol CMP-lyase (cyclizing) (MNXR3474_i), EC 4.6.1.12
   4-CDP-2-C-methyl-D-erythritol 2-phosphate <-> 2-C-methyl-D-erythritol 2,4-cyclic diphosphate(2-) + CMP  (intracellular)
   Genes: Mar181_2603 or MetaCyc_GI6N_2690_MONOMER
   KEGG R05637

12. Isopentenyl-diphosphate delta3-delta2-isomerase (MNXR55657_i), EC 5.3.3.2
   Dimethylallyl diphosphate <-> Isopentenyl diphosphate  (intracellular)
   KEGG R01123

13. GPPSYN-RXN (MNXR55238_i), EC 2.5.1.1, 2.5.1.10, 2.5.1.29
   Dimethylallyl diphosphate + Isopentenyl diphosphate <-> Geranyl diphosphate + diphosphate(3-)  (intracellular)
   Genes: Mar181_2707
   KEGG R01658

14. Geranyl-diphosphate:isopentenyl-diphosphate geranyltrans-transferase (MNXR55607_i), EC 2.5.1.1, 2.5.1.10, 2.5.1.29
   Geranyl diphosphate + Isopentenyl diphosphate <-> diphosphate(3-) + Farnesyl diphosphate  (intracellular)
   Genes: Mar181_2707 or MetaCyc_GI6N_2794_MONOMER
   KEGG R02003

15. (2E,6E)-farnesyl-diphosphate:isopentenyl-diphosphate cistransferase (adding 8 isopentenyl units) (MNXR55990_i), EC 2.5.1.31
   Farnesyl diphosphate + 8 Isopentenyl diphosphate <-> 8 diphosphate(3-) + Undecaprenyl diphosphate  (intracellular)
   Genes: Mar181_2626 or MetaCyc_GI6N_2713_MONOMER
   KEGG R06447

16. trans,trans-Farnesyl-diphosphate:isopentenyl-diphosphate farnesyltranstransferase (MNXR55435_i), EC 2.5.1.29
   Farnesyl diphosphate + Isopentenyl diphosphate <-> diphosphate(3-) + Geranylgeranyl diphosphate  (intracellular)
   Genes: Mar181_2707
   KEGG R02061

17. (2E,6E)-farnesyl-diphosphate:isopentenyl-diphosphate farnesyltranstransferase (adding 5 isopentenyl units) (MNXR55805_i), EC 2.5.1.90
   Farnesyl diphosphate + 5 Isopentenyl diphosphate <-> 5 diphosphate(3-) + all-trans-Octaprenyl diphosphate  (intracellular)
   Genes: Mar181_3306
   KEGG R09248

18. (2E,6E)-farnesyl-diphosphate:isopentenyl-diphosphate farnesyltranstransferase (adding 4 isopentenyl units) (MNXR57009_i), EC 2.5.1.30
   Farnesyl diphosphate + 4 Isopentenyl diphosphate <-> 4 diphosphate(3-) + all-trans-Heptaprenyl diphosphate  (intracellular)
   Genes: MetaCyc_GI6N_3407_MONOMER
   KEGG R09247